A KEGG organism pathway
Organism: Aeromonas hydrophila J-1 (Prokaryotes > Bacteria > other Gammaproteobacteria > Aeromonas)
Derived from the reference map by orthology, which does not show that the pathway is active here.

Reactions:
Phenylpyruvate <=> L-Phenylalanine. L-Phenylalanine + 2-Oxoglutarate <=> Phenylpyruvate + L-Glutamate (R00694, EC 2.6.1.1, 2.6.1.57, 2.6.1.9). Catalysed by aspartate aminotransferase: V469_07585; histidinol-phosphate aminotransferase: V469_10625; aromatic-amino-acid transaminase: V469_19965.
D-Phenylalanine => Phenylpyruvate. D-Phenylalanine + H2O + Quinone <=> Phenylpyruvate + Ammonia + Hydroquinone (R01374, EC 1.4.5.1). Catalysed by D-amino-acid dehydrogenase: V469_12515.
Phenylpyruvate => 2-Hydroxyphenylacetate. Phenylpyruvate + Oxygen <=> 2-Hydroxyphenylacetate + CO2 (R01372, EC 1.13.11.27). Catalysed by 4-hydroxyphenylpyruvate dioxygenase: V469_08480.
2-Phenylacetamide => Phenylacetic acid. 2-Phenylacetamide + H2O <=> Phenylacetic acid + Ammonia (R02540, EC 3.5.1.4). Catalysed by amidase: V469_19380.
L-Phenylalanine => N-Acetyl-L-phenylalanine. Acetyl-CoA + L-Phenylalanine <=> CoA + N-Acetyl-L-phenylalanine (R00693, EC 2.3.1.53). Catalysed by L-phenylalanine/L-methionine N-acetyltransferase: V469_01485.
L-Phenylalanine => 2-Phenylacetamide. L-Phenylalanine + Oxygen <=> 2-Phenylacetamide + CO2 (R00698, EC 1.11.1.21). Catalysed by catalase-peroxidase: V469_16135.
L-Phenylalanine => L-Tyrosine. Tetrahydrobiopterin + L-Phenylalanine + Oxygen <=> Dihydrobiopterin + L-Tyrosine + H2O (R01795, EC 1.14.16.1). Catalysed by phenylalanine-4-hydroxylase: phhA (V469_12905).

Name of this pathway: Phenylalanine metabolism - Aeromonas hydrophila J-1
KEGG pathway ahj00360
Class: Metabolism > Amino acid metabolism
